SYN (opencobra/COBRA.papers): Fructose and mannose metabolism
Organism: Homo sapiens
10 reactions and 14 genes.

- ATP + D-Fructose => H+ + ADP + D-Fructose 1-Phosphate in the cytosol. Ketohexokinase (EC 2.7.1.3), encoded by KHK or KHK.
- D-Fructose 1-Phosphate <=> Dihydroxyacetone Phosphate + D-Glyceraldehyde in the cytosol. D-Fructose 1-Phosphate D-Glyceraldehyde-3-Phosphate-Lyase (EC 4.1.2.13), encoded by ALDOA or ALDOA or ALDOA or ALDOB or ALDOC.
- ATP + D-Glyceraldehyde => H+ + ADP + Glyceraldehyde 3-Phosphate in the cytosol. Triokinase (EC 2.7.1.28), no gene assigned.
- NAD+ + D-Sorbitol => H+ + NADH + D-Fructose in the cytosol. D-Sorbitol Dehydrogenase (D-Fructose Producing) (EC 1.1.1.14), encoded by SORD. PMID 14965227.
- Iinosine-5'-Triphosphate + D-Fructose => H+ + Inosine-5'-Diphosphate + D-Fructose 6-Phosphate in the cytosol. Hexokinase (EC 2.7.1.1), encoded by HK1 or HK2 or HK3. PMID 16906315, 7061426, 7150652, 8717435.
- Uridine-5'-TrIphosphate + D-Fructose 6-Phosphate => H+ + Uridine Diphosphate + D-Fructose 1,6-Bisphosphate in the cytosol. UTP:D-Fructose-6-Phosphate 1-Phosphotransferase (EC 2.7.1.11), encoded by PFKL. PMID 11945275, 4276999.
- Deoxyadenosine Triphosphate + D-Fructose => H+ + Deoxyadenosine Diphosphate + D-Fructose 6-Phosphate in the cytosol. Hexokinase (EC 2.7.1.1), encoded by HK1 or HK2 or HK3. PMID 16906315, 7061426, 7150652, 8717435.
- ATP + D-Fructose => H+ + ADP + D-Fructose 6-Phosphate in the cytosol. Hexokinase (D-Fructose:ATP) (EC 2.7.1.1), encoded by GCK or GCK or HK1 or HK1 or HK3 or HK1 or HK2 or GCK or HK1 or HKDC1 or HK1. D-Glucose, D-mannose, D-fructose, sorbitol and D-glucosamine can act as acceptors; ITP and dATP can act as donors. The liver isoenzyme has sometimes been called glucokinase. Same as 2.7.1.4
- H+ + NADPH + D-Glucose => NADP+ + D-Sorbitol in the cytosol. D-Sorbitol Reductase (EC 1.1.1.21), encoded by AKR7A2 or AKR1A1 or AKR1B1 or AKR1A1. PMID 12071861, 9823300.
- NAD+ + D-Sorbitol <=> H+ + NADH + D-Glucose in the cytosol. Aldehyde Reductase (EC 1.1.1.21), no gene assigned. PMID 9537432. IT - fixed proton

Genes: KHK, SORD, AKR7A2, AKR1A1, AKR1B1, PFKL, HK1, HK2, HK3, ALDOA, ALDOB, ALDOC, GCK, HKDC1